Metabolic pathways - Magnetospirillum sp. XM-1 (part 3 of 7)
KEGG pathway magx01100
Organism: Magnetospirillum sp. XM-1 (Prokaryotes > Bacteria > Alphaproteobacteria > Magnetospirillum)
Derived from the reference map by orthology, which does not show that the pathway is active here.

## Glycine cleavage system (module M00621, complete in this genome)
(3) Dihydrolipoylprotein <=> Lipoylprotein. Dihydrolipoylprotein + NAD+ <=> Lipoylprotein + NADH + H+ (R03815, EC 1.8.1.4). Catalysed by dihydrolipoyl dehydrogenase: lpd, lpdV.
(4) From the substrate of step 2: Glycine + Tetrahydrofolate <=> Ammonia + 5,10-Methylenetetrahydrofolate. Glycine + Tetrahydrofolate + NAD+ <=> 5,10-Methylenetetrahydrofolate + Ammonia + CO2 + NADH + H+ (R01221, EC 1.4.1.27). Catalysed by glycine cleavage system P protein (glycine dehydrogenase) subunit 1: gcvPA; glycine cleavage system P protein (glycine dehydrogenase) subunit 2: gcvPB; dihydrolipoyl dehydrogenase: lpd, lpdV; glycine cleavage system T protein (aminomethyltransferase): gcvT; glycine cleavage system H protein: gcvH (XM1_4477).

## Leucine biosynthesis, 2-oxoisovalerate => 2-oxoisocaproate (module M00432, complete in this genome)
(1) 3-Methyl-2-oxobutanoic acid + Acetyl-CoA <=> alpha-Isopropylmalate. alpha-Isopropylmalate + CoA <=> Acetyl-CoA + 3-Methyl-2-oxobutanoic acid + H2O (R01213, EC 2.3.3.13). Catalysed by 2-isopropylmalate synthase: XM1_2883, leuA (XM1_4351), leuA (XM1_4386).
(2) alpha-Isopropylmalate => (2R,3S)-3-Isopropylmalate. alpha-Isopropylmalate <=> 2-Isopropylmaleate + H2O (R03968, EC 4.2.1.33). Catalysed by 3-isopropylmalate/(R)-2-methylmalate dehydratase large subunit: leuC (XM1_0281); 3-isopropylmalate/(R)-2-methylmalate dehydratase small subunit: leuD (XM1_0282). Then: (2R,3S)-3-Isopropylmalate <=> 2-Isopropylmaleate + H2O (R04001, EC 4.2.1.33). Catalysed by 3-isopropylmalate/(R)-2-methylmalate dehydratase large subunit: leuC; 3-isopropylmalate/(R)-2-methylmalate dehydratase small subunit: leuD.
(3) (2R,3S)-3-Isopropylmalate <=> 4-Methyl-2-oxopentanoate. (2R,3S)-3-Isopropylmalate + NAD+ <=> (2S)-2-Isopropyl-3-oxosuccinate + NADH + H+ (R04426, EC 1.1.1.85). Catalysed by 3-isopropylmalate dehydrogenase: leuB (XM1_0283). Then: 4-Methyl-2-oxopentanoate + CO2 <=> (2S)-2-Isopropyl-3-oxosuccinate (R01652). Non-enzymatic.

## Fatty acid biosynthesis, initiation (module M00082, complete in this genome)
(1) Acetyl-CoA <=> Malonyl-CoA. ATP + Acetyl-CoA + HCO3- <=> ADP + Orthophosphate + Malonyl-CoA (R00742, EC 6.4.1.2). Catalysed by acetyl-CoA carboxylase, biotin carboxylase subunit: accC (XM1_3518); acetyl-CoA carboxylase carboxyl transferase subunit alpha: accA (XM1_0415); acetyl-CoA carboxylase carboxyl transferase subunit beta: accD (XM1_1305); acetyl-CoA carboxylase biotin carboxyl carrier protein: XM1_3519.
(2) Malonyl-CoA <=> Malonyl-[acyl-carrier protein]. Malonyl-CoA + Acyl-carrier protein <=> CoA + Malonyl-[acyl-carrier protein] (R01626, EC 2.3.1.39). Catalysed by [acyl-carrier-protein] S-malonyltransferase: fabD (XM1_2863).
(3) From the substrate of step 1: Acetyl-CoA <=> Acetyl-[acyl-carrier protein]. Reaction R01624. No gene is listed for this step.
(4) Acetyl-[acyl-carrier protein] + Malonyl-[acyl-carrier protein] <=> Acetoacetyl-[acp]. Reaction R04355 (XM1_2495, XM1_2498, fabF), as in step 1 of module M00083.
  Alternative to steps 3-4: Acetyl-CoA + Malonyl-[acyl-carrier protein] <=> Acetoacetyl-[acp]. Acetyl-CoA + Malonyl-[acyl-carrier protein] <=> Acetoacetyl-[acp] + CoA + CO2 (R10707, EC 2.3.1.180). Catalysed by 3-oxoacyl-[acyl-carrier-protein] synthase III: fabH (XM1_3137).

## Pyruvate oxidation, pyruvate => acetyl-CoA (module M00307, complete in this genome)
(1) Pyruvate + Thiamin diphosphate => 2-(alpha-Hydroxyethyl)thiamine diphosphate. Pyruvate + Thiamin diphosphate <=> 2-(alpha-Hydroxyethyl)thiamine diphosphate + CO2 (R00014, EC 1.2.4.1, 2.2.1.6). Catalysed by pyruvate dehydrogenase E1 component subunit alpha: acoA (XM1_3337); pyruvate dehydrogenase E1 component subunit beta: acoB (XM1_3336); acetolactate synthase I/II/III large subunit: XM1_3315, ilvI; acetolactate synthase I/III small subunit: ilvH.
(2) 2-(alpha-Hydroxyethyl)thiamine diphosphate + Enzyme N6-(lipoyl)lysine <=> [Dihydrolipoyllysine-residue acetyltransferase] S-acetyldihydrolipoyllysine + Thiamin diphosphate (R03270, EC 1.2.4.1). Catalysed by pyruvate dehydrogenase E1 component subunit alpha: acoA; pyruvate dehydrogenase E1 component subunit beta: acoB.
(3) [Dihydrolipoyllysine-residue acetyltransferase] S-acetyldihydrolipoyllysine => Acetyl-CoA + Enzyme N6-(dihydrolipoyl)lysine. Acetyl-CoA + Enzyme N6-(dihydrolipoyl)lysine <=> CoA + [Dihydrolipoyllysine-residue acetyltransferase] S-acetyldihydrolipoyllysine (R02569, EC 2.3.1.12). Catalysed by pyruvate dehydrogenase E2 component (dihydrolipoyllysine-residue acetyltransferase): pdhC (XM1_3335).
  Alternative to steps 1-3: Pyruvate <=> Acetyl-CoA. Pyruvate + CoA + NAD+ <=> Acetyl-CoA + CO2 + NADH + H+ (R00209, EC 1.2.1.104). Catalysed by pyruvate dehydrogenase E1 component subunit alpha: acoA; pyruvate dehydrogenase E1 component subunit beta: acoB; dihydrolipoyl dehydrogenase: lpd, lpdV; pyruvate dehydrogenase E2 component (dihydrolipoyllysine-residue acetyltransferase): pdhC. Alternatively: 2 Reduced ferredoxin + Acetyl-CoA + CO2 + 2 H+ <=> 2 Oxidized ferredoxin + Pyruvate + CoA (R01196, EC 1.2.7.1, 1.2.7.11). Catalysed by 2-oxoglutarate/2-oxoacid ferredoxin oxidoreductase subunit alpha: XM1_2900; 2-oxoglutarate/2-oxoacid ferredoxin oxidoreductase subunit beta: XM1_2901; pyruvate-ferredoxin/flavodoxin oxidoreductase: ydbK (XM1_2696). Alternatively: Pyruvate + CoA + Oxidized flavodoxin <=> Acetyl-CoA + CO2 + Reduced flavodoxin (R10866, EC 1.2.8.1). Catalysed by pyruvate-ferredoxin/flavodoxin oxidoreductase: ydbK.
(4) Enzyme N6-(dihydrolipoyl)lysine <=> Enzyme N6-(lipoyl)lysine. Reaction R07618 (lpd, lpdV), as in step 6 of module M00009.

## Glycogen biosynthesis, glucose-1P => glycogen/starch (module M00854, complete in this genome)
(1) D-Glucose 1-phosphate <=> UDP-glucose. UTP + D-Glucose 1-phosphate <=> Diphosphate + UDP-glucose (R00289, EC 2.7.7.9). Catalysed by UTP--glucose-1-phosphate uridylyltransferase: gtaB (XM1_0243), galU (XM1_0744).
(2) UDP-glucose <=> Amylose. Reaction R00292. No gene is listed for this step.
(3) From the substrate of step 1: D-Glucose 1-phosphate <=> ADP-glucose. ATP + D-Glucose 1-phosphate <=> Diphosphate + ADP-glucose (R00948, EC 2.7.7.27). Catalysed by glucose-1-phosphate adenylyltransferase: glgC (XM1_2871).
(4) ADP-glucose <=> Amylose. ADP-glucose + Amylose <=> ADP + Amylose (R02421, EC 2.4.1.21). Catalysed by starch synthase: glgA (XM1_2872).
(5) Amylose <=> Starch (R02110, EC 2.4.1.18). Catalysed by 1,4-alpha-glucan branching enzyme: glgB (XM1_2163).

## Lipoic acid biosynthesis, plants and bacteria, octanoyl-ACP => dihydrolipoyl-E2/H (module M00881, complete in this genome)
(1) Octanoyl-[acp] <=> [Lipoyl-carrier protein E2]-N6-octanoyl-L-lysine. Octanoyl-[acp] + Lipoyl-carrier protein E2 <=> [Lipoyl-carrier protein E2]-N6-octanoyl-L-lysine + Acyl-carrier protein (R12427, EC 2.3.1.181). Catalysed by lipoyl(octanoyl) transferase: lipB (XM1_4647).
(2) [Lipoyl-carrier protein E2]-N6-octanoyl-L-lysine <=> Enzyme N6-(dihydrolipoyl)lysine. [Lipoyl-carrier protein E2]-N6-octanoyl-L-lysine + [Fe-S] cluster scaffold protein carrying a [4Fe-4S]2+ cluster + 2 S-Adenosyl-L-methionine + 2 Reduced [2Fe-2S] ferredoxin + 8 H+ <=> Enzyme N6-(dihydrolipoyl)lysine + [Fe-S] cluster scaffold protein + 2 Hydrogen sulfide + 4 Fe2+ + 2 L-Methionine + 2 5'-Deoxyadenosine + 2 Oxidized [2Fe-2S] ferredoxin (R12423, EC 2.8.1.8). Catalysed by lipoyl synthase: lipA (XM1_3331).
(3) From the substrate of step 1: Octanoyl-[acp] <=> [Glycine cleavage system H]-N6-octanoyl-L-lysine. Octanoyl-[acp] + Glycine cleavage system H <=> [Glycine cleavage system H]-N6-octanoyl-L-lysine + Acyl-carrier protein (R12428, EC 2.3.1.181). Catalysed by lipoyl(octanoyl) transferase: lipB.
(4) [Glycine cleavage system H]-N6-octanoyl-L-lysine <=> Dihydrolipoylprotein. [Glycine cleavage system H]-N6-octanoyl-L-lysine + [Fe-S] cluster scaffold protein carrying a [4Fe-4S]2+ cluster + 2 S-Adenosyl-L-methionine + 2 Reduced [2Fe-2S] ferredoxin + 8 H+ <=> Dihydrolipoylprotein + [Fe-S] cluster scaffold protein + 2 Hydrogen sulfide + 4 Fe2+ + 2 L-Methionine + 2 5'-Deoxyadenosine + 2 Oxidized [2Fe-2S] ferredoxin (R12424, EC 2.8.1.8). Catalysed by lipoyl synthase: lipA.

## GDP-DDmanHep biosynthesis, sedoheptulose-7P => GDP-DDmanHep (module M01028, complete in this genome)
(1) Sedoheptulose 7-phosphate <=> D-glycero-alpha-D-manno-Heptose 7-phosphate (R09769, EC 5.3.1.28). Catalysed by D-sedoheptulose 7-phosphate isomerase: gmhA.
(2) D-glycero-alpha-D-manno-Heptose 7-phosphate <=> D-glycero-alpha-D-manno-Heptose 1,7-bisphosphate. D-glycero-alpha-D-manno-Heptose 7-phosphate + ATP <=> D-glycero-alpha-D-manno-Heptose 1,7-bisphosphate + ADP (R09770, EC 2.7.1.168). Catalysed by D-glycero-alpha-D-manno-heptose-7-phosphate kinase: XM1_1802.
(3) D-glycero-alpha-D-manno-Heptose 1,7-bisphosphate <=> D-glycero-alpha-D-manno-Heptose 1-phosphate. D-glycero-alpha-D-manno-Heptose 1,7-bisphosphate + H2O <=> D-glycero-alpha-D-manno-Heptose 1-phosphate + Orthophosphate (R09771, EC 3.1.3.83). Catalysed by D-glycero-D-manno-heptose 1,7-bisphosphate phosphatase: gmhB.
(4) D-glycero-alpha-D-manno-Heptose 1-phosphate <=> GDP-D-glycero-alpha-D-manno-heptose. D-glycero-alpha-D-manno-Heptose 1-phosphate + GTP <=> GDP-D-glycero-alpha-D-manno-heptose + Diphosphate (R09772, EC 2.7.7.71). Catalysed by D-glycero-alpha-D-manno-heptose 1-phosphate guanylyltransferase: XM1_1801.

## Serine biosynthesis, glycerate-3P => serine (module M00020, complete in this genome)
(1) 3-Phospho-D-glycerate <=> 3-Phosphonooxypyruvate. 3-Phospho-D-glycerate + NAD+ <=> 3-Phosphonooxypyruvate + NADH + H+ (R01513, EC 1.1.1.95). Catalysed by D-3-phosphoglycerate dehydrogenase / 2-oxoglutarate reductase: XM1_0940, serA (XM1_4107).
(2) 3-Phosphonooxypyruvate <=> O-Phospho-L-serine. O-Phospho-L-serine + 2-Oxoglutarate <=> 3-Phosphonooxypyruvate + L-Glutamate (R04173, EC 2.6.1.52). Catalysed by phosphoserine aminotransferase: serC (XM1_4108).
(3) O-Phospho-L-serine <=> L-Serine. O-Phospho-L-serine + H2O <=> L-Serine + Orthophosphate (R00582, EC 3.1.3.3). Catalysed by phosphoserine phosphatase: serB (XM1_1654).

## Proline biosynthesis, glutamate => proline (module M00015, complete in this genome)
(1) L-Glutamate <=> L-Glutamyl 5-phosphate. ATP + L-Glutamate <=> ADP + L-Glutamyl 5-phosphate (R00239, EC 2.7.2.11). Catalysed by glutamate 5-kinase: proB (XM1_0296).
(2) L-Glutamyl 5-phosphate <=> L-Glutamate 5-semialdehyde. L-Glutamate 5-semialdehyde + Orthophosphate + NADP+ <=> L-Glutamyl 5-phosphate + NADPH + H+ (R03313, EC 1.2.1.41). Catalysed by glutamate-5-semialdehyde dehydrogenase: proA (XM1_0297).
(3) L-Glutamate 5-semialdehyde <=> (S)-1-Pyrroline-5-carboxylate. L-Glutamate 5-semialdehyde <=> (S)-1-Pyrroline-5-carboxylate + H2O (R03314). Non-enzymatic.
(4) (S)-1-Pyrroline-5-carboxylate <=> L-Proline. L-Proline + NADP+ <=> (S)-1-Pyrroline-5-carboxylate + NADPH + H+ (R01251, EC 1.5.1.2). Catalysed by pyrroline-5-carboxylate reductase: proC (XM1_0128).

## Propanoyl-CoA metabolism, propanoyl-CoA => succinyl-CoA (module M00741, complete in this genome)
(1) Propanoyl-CoA <=> (S)-Methylmalonyl-CoA. ATP + Propanoyl-CoA + HCO3- <=> ADP + Orthophosphate + (S)-Methylmalonyl-CoA (R01859, EC 6.4.1.3). Catalysed by propionyl-CoA carboxylase alpha subunit: Pcca (XM1_0379); propionyl-CoA carboxylase beta subunit: XM1_0378.
(2) (S)-Methylmalonyl-CoA <=> (R)-Methylmalonyl-CoA. (R)-Methylmalonyl-CoA <=> (S)-Methylmalonyl-CoA (R02765, EC 5.1.99.1). Catalysed by methylmalonyl-CoA/ethylmalonyl-CoA epimerase: XM1_3385.
(3) (R)-Methylmalonyl-CoA <=> Succinyl-CoA (R00833, EC 5.4.99.2). Catalysed by methylmalonyl-CoA mutase: mutB (XM1_0381); methylmalonyl-CoA mutase, N-terminal domain: yliK (XM1_2481); methylmalonyl-CoA mutase, C-terminal domain: yliK (XM1_2482).

## Assimilatory nitrate reduction, nitrate => ammonia (module M00531, complete in this genome)
(1) Nitrate <=> Nitrite. Reaction R00798 (nasA, napA, napB), as in step 1 of module M00529.
(2) Nitrite <=> Ammonia. Ammonia + 3 NAD+ + 2 H2O <=> Nitrite + 3 NADH + 3 H+ (R00787, EC 1.7.1.4). Catalysed by nitrite reductase [NAD(P)H] small subunit: nirD (XM1_0148); nitrite reductase [NAD(P)H] large subunit: nirB (XM1_0147). Alternatively: Ammonia + 3 NADP+ + 2 H2O <=> Nitrite + 3 NADPH + 3 H+ (R00789, EC 1.7.1.4). Catalysed by nitrite reductase [NAD(P)H] small subunit: nirD; nitrite reductase [NAD(P)H] large subunit: nirB.

## Phosphatidylethanolamine (PE) biosynthesis, PA => PS => PE (module M00093, complete in this genome)
(1) Phosphatidate <=> CDP-diacylglycerol. CTP + Phosphatidate <=> Diphosphate + CDP-diacylglycerol (R01799, EC 2.7.7.41). Catalysed by phosphatidate cytidylyltransferase: cdsA (XM1_3230).
(2) CDP-diacylglycerol <=> Phosphatidylserine. CDP-diacylglycerol + L-Serine <=> CMP + Phosphatidylserine (R01800, EC 2.7.8.8). Catalysed by CDP-diacylglycerol---serine O-phosphatidyltransferase: pssA (XM1_0217).
(3) Phosphatidylserine <=> Phosphatidylethanolamine. Phosphatidylserine <=> Phosphatidylethanolamine + CO2 (R02055, EC 4.1.1.65). Catalysed by phosphatidylserine decarboxylase: psd (XM1_0216).

## Arginine biosynthesis, ornithine => arginine (module M00844, complete in this genome)
(1) Carbamoyl phosphate + L-Ornithine <=> L-Citrulline. Carbamoyl phosphate + L-Ornithine <=> Orthophosphate + L-Citrulline (R01398, EC 2.1.3.3). Catalysed by ornithine carbamoyltransferase: argF (XM1_1245).
(2) L-Citrulline + L-Aspartate <=> N-(L-Arginino)succinate. ATP + L-Citrulline + L-Aspartate <=> AMP + Diphosphate + N-(L-Arginino)succinate (R01954, EC 6.3.4.5). Catalysed by argininosuccinate synthase: argG (XM1_1342).
(3) N-(L-Arginino)succinate <=> L-Arginine + Fumarate. N-(L-Arginino)succinate <=> Fumarate + L-Arginine (R01086, EC 4.3.2.1). Catalysed by argininosuccinate lyase: argH (XM1_0787).

## GDP-Man biosynthesis, Fru-6P => GDP-Man (module M01000, complete in this genome)
(1) D-Fructose 6-phosphate <=> D-Mannose 6-phosphate. D-Mannose 6-phosphate <=> D-Fructose 6-phosphate (R00772, EC 5.3.1.8). Catalysed by mannose-1-phosphate guanylyltransferase / mannose-6-phosphate isomerase: cpsB (XM1_0886).
(2) D-Mannose 6-phosphate <=> D-Mannose 1-phosphate (R01818, EC 5.4.2.8). Catalysed by phosphomannomutase: exoC (XM1_0249).
(3) D-Mannose 1-phosphate <=> GDP-mannose. GTP + D-Mannose 1-phosphate <=> Diphosphate + GDP-mannose (R00885, EC 2.7.7.13). Catalysed by mannose-1-phosphate guanylyltransferase / mannose-6-phosphate isomerase: cpsB.

## Cysteine biosynthesis, serine => cysteine (module M00021, complete in this genome)
(1) L-Serine <=> O-Acetyl-L-serine. L-Serine + Acetyl-CoA <=> O-Acetyl-L-serine + CoA (R00586, EC 2.3.1.30). Catalysed by serine O-acetyltransferase: XM1_2206.
(2) O-Acetyl-L-serine + Hydrogen sulfide <=> L-Cysteine. O-Acetyl-L-serine + Hydrogen sulfide <=> L-Cysteine + Acetate (R00897, EC 2.5.1.47). Catalysed by cysteine synthase: cysK (XM1_1168), ytkP (XM1_1924).

## Polyamine biosynthesis, arginine => ornithine => putrescine (module M00134, complete in this genome)
(1) L-Arginine <=> L-Ornithine. L-Arginine + H2O <=> L-Ornithine + Urea (R00551, EC 3.5.3.1). Catalysed by arginase: rocF (XM1_3178).
(2) L-Ornithine <=> Putrescine. L-Ornithine <=> Putrescine + CO2 (R00670, EC 4.1.1.17). Catalysed by ornithine decarboxylase: XM1_2016, XM1_4207, speC (XM1_4223).

## Glutathione biosynthesis, glutamate => glutathione (module M00118, complete in this genome)
(1) L-Glutamate <=> gamma-L-Glutamyl-L-cysteine. ATP + L-Glutamate + L-Cysteine <=> ADP + Orthophosphate + gamma-L-Glutamyl-L-cysteine (R00894, EC 6.3.2.2). Catalysed by glutamate---cysteine ligase: GSH1 (XM1_1293).
(2) gamma-L-Glutamyl-L-cysteine <=> Glutathione. ATP + gamma-L-Glutamyl-L-cysteine + Glycine <=> ADP + Orthophosphate + Glutathione (R00497, EC 6.3.2.3). Catalysed by glutathione synthase: gshB (XM1_0807).

## Phosphate acetyltransferase-acetate kinase pathway, acetyl-CoA => acetate (module M00579, complete in this genome)
(1) Acetyl-CoA <=> Acetyl phosphate. Acetyl-CoA + Orthophosphate <=> CoA + Acetyl phosphate (R00230, EC 2.3.1.8). Catalysed by phosphate acetyltransferase: XM1_3364.
(2) Acetyl phosphate <=> Acetate. ATP + Acetate <=> ADP + Acetyl phosphate (R00315, EC 2.7.2.1). Catalysed by acetate kinase: ackA (XM1_3363).

## CAM (Crassulacean acid metabolism), light (module M00169, complete in this genome)
(1) (S)-Malate <=> Pyruvate + CO2. (S)-Malate + NADP+ <=> Pyruvate + CO2 + NADPH + H+ (R00216, EC 1.1.1.40). Catalysed by malate dehydrogenase (oxaloacetate-decarboxylating)(NADP+): ytsJ (XM1_1217), dme (XM1_4676).
(2) Pyruvate <=> Phosphoenolpyruvate. ATP + Pyruvate + Orthophosphate <=> AMP + Phosphoenolpyruvate + Diphosphate (R00206, EC 2.7.9.1). Catalysed by pyruvate, orthophosphate dikinase: ppdK (XM1_3464).

## Proline degradation, proline => glutamate (module M00970, complete in this genome)
(1) L-Proline <=> (S)-1-Pyrroline-5-carboxylate. L-Proline + Quinone <=> (S)-1-Pyrroline-5-carboxylate + Hydroquinone (R01253, EC 1.5.5.2). Catalysed by RHH-type transcriptional regulator, proline utilization regulon repressor / proline dehydrogenase / delta 1-pyrroline-5-carboxylate dehydrogenase: putA (XM1_3267).
(2) (S)-1-Pyrroline-5-carboxylate <=> L-Glutamate 5-semialdehyde. L-Glutamate 5-semialdehyde <=> (S)-1-Pyrroline-5-carboxylate + H2O (R03314). Non-enzymatic.
(3) L-Glutamate 5-semialdehyde <=> L-Glutamate. L-Glutamate 5-semialdehyde + NADP+ + H2O <=> L-Glutamate + NADPH + H+ (R13148, EC 1.2.1.88). Catalysed by RHH-type transcriptional regulator, proline utilization regulon repressor / proline dehydrogenase / delta 1-pyrroline-5-carboxylate dehydrogenase: putA.

## UDP-GlcA/GalA biosynthesis, UDP-Glc => UDP-GlcA => UDP-GalA (module M00999, complete in this genome)
(1) UDP-glucose <=> UDP-glucuronate. UDP-glucose + H2O + 2 NAD+ <=> UDP-glucuronate + 2 NADH + 2 H+ (R00286, EC 1.1.1.22). Catalysed by UDPglucose 6-dehydrogenase: rkpK (XM1_0244).
(2) UDP-glucuronate <=> UDP-D-galacturonate (R01385, EC 5.1.3.6). Catalysed by UDP-glucuronate 4-epimerase: XM1_2914.

## 3-Hydroxypropionate bi-cycle (module M00376, partly present)
(1) Acetyl-CoA <=> Malonyl-CoA. Reaction R00742 (accC, accA, accD, XM1_3519), as in step 1 of module M00082.
(2) Malonyl-CoA <=> 3-Oxopropanoate. Reaction R00740. No gene is listed for this step.
(3) 3-Oxopropanoate <=> 3-Hydroxypropanoate. 3-Hydroxypropanoate + NADP+ <=> 3-Oxopropanoate + NADPH + H+ (R09289, EC 1.1.1.-). Catalysed by 3-hydroxypropanoate dehydrogenase: rutE (XM1_0609); 3-hydroxy acid dehydrogenase / malonic semialdehyde reductase: ydfG (XM1_3184).
(4) 3-Hydroxypropanoate <=> 3-Hydroxypropionyl-CoA. Reaction R09286. No gene is listed for this step.
(5) 3-Hydroxypropionyl-CoA <=> Propenoyl-CoA. 3-Hydroxypropionyl-CoA <=> Propenoyl-CoA + H2O (R03045, EC 4.2.1.17). Catalysed by enoyl-CoA hydratase: paaF, XM1_4791.
(6) Propenoyl-CoA <=> Propanoyl-CoA. Propanoyl-CoA + NADP+ <=> Propenoyl-CoA + NADPH + H+ (R00919, EC 1.3.1.-). Catalysed by acrylyl-CoA reductase (NADPH): yhdH (XM1_2154).
(7) Propanoyl-CoA <=> (S)-Methylmalonyl-CoA. Reaction R01859 (Pcca, XM1_0378), as in step 1 of module M00741.
(8) (S)-Methylmalonyl-CoA <=> (R)-Methylmalonyl-CoA. Reaction R02765 (XM1_3385), as in step 2 of module M00741.
(9) (R)-Methylmalonyl-CoA <=> Succinyl-CoA. Reaction R00833 (mutB, yliK), as in step 3 of module M00741.
(10) Succinyl-CoA <=> Succinate. Reaction R00406. No gene is listed for this step.
(11) Succinate <=> Fumarate. Reaction R02164 (sdhA, sdhB, sdhC, sdhD), as in step 8 of module M00009.
(12) Fumarate <=> (S)-Malate. Reaction R01082 (fumA, fumC), as in step 9 of module M00009.
(13) (S)-Malate <=> L-Malyl-CoA. Reaction R00406. No gene is listed for this step.
(14) L-Malyl-CoA <=> Acetyl-CoA + Glyoxylate (R00473, EC 4.1.3.24). Catalysed by malyl-CoA/(S)-citramalyl-CoA lyase: XM1_1373.
(15) From the product of step 6: Propanoyl-CoA <=> L-erythro-3-Methylmalyl-CoA. Propanoyl-CoA + Glyoxylate <=> L-erythro-3-Methylmalyl-CoA (R00934, EC 4.1.3.24). Catalysed by malyl-CoA/(S)-citramalyl-CoA lyase: XM1_1373.
(16) L-erythro-3-Methylmalyl-CoA <=> 2-Methylfumaryl-CoA. L-erythro-3-Methylmalyl-CoA <=> 2-Methylfumaryl-CoA + H2O (R05076, EC 4.2.1.148). Catalysed by 2-methylfumaryl-CoA hydratase: XM1_1405.
(17) 2-Methylfumaryl-CoA <=> 3-Methylfumaryl-CoA. Reaction R09283. No gene is listed for this step.
(18) 3-Methylfumaryl-CoA <=> (3S)-Citramalyl-CoA. 3-Methylfumaryl-CoA + H2O <=> (3S)-Citramalyl-CoA (R09282, EC 4.2.1.153). Catalysed by 3-methylfumaryl-CoA hydratase: XM1_1789.
(19) (3S)-Citramalyl-CoA <=> Acetyl-CoA + Pyruvate (R00237, EC 4.1.3.25). Catalysed by malyl-CoA/(S)-citramalyl-CoA lyase: XM1_1373.

## Ethylmalonyl pathway (module M00373, partly present)
(1) Acetyl-CoA <=> Acetoacetyl-CoA. Reaction R00238 (atoB, XM1_2487, phbA, XM1_3884), as in step 28 of module M00087.
(2) Acetoacetyl-CoA <=> (R)-3-Hydroxybutanoyl-CoA. (R)-3-Hydroxybutanoyl-CoA + NADP+ <=> Acetoacetyl-CoA + NADPH + H+ (R01977, EC 1.1.1.36). Catalysed by acetoacetyl-CoA reductase: phbB (XM1_4430).
(3) (R)-3-Hydroxybutanoyl-CoA <=> Crotonoyl-CoA. (R)-3-Hydroxybutanoyl-CoA <=> Crotonoyl-CoA + H2O (R03027, EC 4.2.1.55). Catalysed by 3-hydroxybutyryl-CoA dehydratase: phaJ (XM1_4442).
(4) Crotonoyl-CoA <=> (2S)-Ethylmalonyl-CoA. (2S)-Ethylmalonyl-CoA + NADP+ <=> Crotonoyl-CoA + CO2 + NADPH + H+ (R09291, EC 1.3.1.85). Catalysed by crotonyl-CoA carboxylase/reductase: ccr (XM1_1237).
(5) (2S)-Ethylmalonyl-CoA <=> (2R)-Ethylmalonyl-CoA (R09979, EC 5.1.99.1). Catalysed by methylmalonyl-CoA/ethylmalonyl-CoA epimerase: XM1_3385.
(6) (2R)-Ethylmalonyl-CoA <=> (2S)-Methylsuccinyl-CoA (R09292, EC 5.4.99.63). Catalysed by ethylmalonyl-CoA mutase: Protein MeaA (XM1_1238).
(7) (2S)-Methylsuccinyl-CoA <=> 2-Methylfumaryl-CoA. (2S)-Methylsuccinyl-CoA + Electron-transferring flavoprotein <=> 2-Methylfumaryl-CoA + Reduced electron-transferring flavoprotein (R09293, EC 1.3.8.12). Catalysed by (2S)-methylsuccinyl-CoA dehydrogenase: mmgC (XM1_1236).
(8) 2-Methylfumaryl-CoA <=> L-erythro-3-Methylmalyl-CoA. Reaction R05076 (XM1_1405), as in step 16 of module M00376.
(9) L-erythro-3-Methylmalyl-CoA <=> Propanoyl-CoA + Glyoxylate. Reaction R00934 (XM1_1373), as in step 15 of module M00376.
(10) Glyoxylate <=> L-Malyl-CoA. Reaction R00473 (XM1_1373), as in step 14 of module M00376.
(11) L-Malyl-CoA <=> (S)-Malate. Reaction R10612. No gene is listed for this step.
(12) From the product of step 9: Propanoyl-CoA <=> (S)-Methylmalonyl-CoA. Reaction R01859 (Pcca, XM1_0378), as in step 1 of module M00741.
(13) (S)-Methylmalonyl-CoA <=> (R)-Methylmalonyl-CoA. Reaction R02765 (XM1_3385), as in step 2 of module M00741.
(14) (R)-Methylmalonyl-CoA <=> Succinyl-CoA. Reaction R00833 (mutB, yliK), as in step 3 of module M00741.

## Cobalamin biosynthesis, anaerobic, uroporphyrinogen III => sirohydrochlorin => cobyrinate a,c-diamide (module M00924, partly present)
(1) Uroporphyrinogen III <=> Precorrin 2. 2 S-Adenosyl-L-methionine + Uroporphyrinogen III <=> 2 S-Adenosyl-L-homocysteine + Precorrin 2 (R03194, EC 2.1.1.107). Catalysed by uroporphyrin-III C-methyltransferase: cobA (XM1_0162), XM1_2029, XM1_4238.
(2) Precorrin 2 <=> Sirohydrochlorin. Reaction R03947. No gene is listed for this step.
(3) Sirohydrochlorin <=> Cobalt-sirohydrochlorin. Sirohydrochlorin + Cobalt ion <=> Cobalt-sirohydrochlorin + 2 H+ (R05807, EC 4.99.1.3). Catalysed by sirohydrochlorin cobaltochelatase: XM1_1223, XM1_4239.
(4) Cobalt-sirohydrochlorin <=> Cobalt-factor III. Cobalt-sirohydrochlorin + S-Adenosyl-L-methionine <=> Cobalt-factor III + S-Adenosyl-L-homocysteine (R05808, EC 2.1.1.151). Catalysed by precorrin-2/cobalt-factor-2 C20-methyltransferase: cobI (XM1_1226).
(5) Cobalt-factor III <=> Cobalt-precorrin 4. S-Adenosyl-L-methionine + Cobalt-factor III + Reduced acceptor <=> S-Adenosyl-L-homocysteine + Cobalt-precorrin 4 + Acceptor (R11580, EC 2.1.1.272). Catalysed by cobalt-precorrin 5A hydrolase / cobalt-factor III methyltransferase / precorrin-3B C17-methyltransferase: cobJ (XM1_1227).
(6) Cobalt-precorrin 4 <=> Cobalt-precorrin 5A. Cobalt-precorrin 4 + S-Adenosyl-L-methionine <=> Cobalt-precorrin 5A + S-Adenosyl-L-homocysteine (R05810, EC 2.1.1.271). Catalysed by precorrin-4/cobalt-precorrin-4 C11-methyltransferase: cobM (XM1_0163).
(7) Cobalt-precorrin 5A <=> Cobalt-precorrin 5B. Cobalt-precorrin 5A + H2O <=> Cobalt-precorrin 5B + Acetaldehyde (R07772, EC 3.7.1.12). Catalysed by cobalt-precorrin 5A hydrolase / cobalt-factor III methyltransferase / precorrin-3B C17-methyltransferase: cobJ.
(8) Cobalt-precorrin 5B <=> Cobalt-precorrin 6. Cobalt-precorrin 5B + S-Adenosyl-L-methionine <=> Cobalt-precorrin 6 + S-Adenosyl-L-homocysteine (R07773, EC 2.1.1.195). Catalysed by cobalt-precorrin-5B (C1)-methyltransferase: XM1_3455.
(9) Cobalt-precorrin 6 <=> Cobalt-dihydro-precorrin 6. Cobalt-precorrin 6 + NADH + H+ <=> Cobalt-dihydro-precorrin 6 + NAD+ (R05812, EC 1.3.1.106). Catalysed by precorrin-6A/cobalt-precorrin-6A reductase: cobK (XM1_3454).
(10) Cobalt-dihydro-precorrin 6 <=> Cobalt-precorrin 7. Cobalt-dihydro-precorrin 6 + S-Adenosyl-L-methionine <=> Cobalt-precorrin 7 + S-Adenosyl-L-homocysteine + CO2 (R07774, EC 2.1.1.196). Catalysed by precorrin-6B C5,15-methyltransferase / cobalt-precorrin-6B C5,C15-methyltransferase: cobL (XM1_1225).
(11) Cobalt-precorrin 7 <=> Cobalt-precorrin 8. Cobalt-precorrin 7 + S-Adenosyl-L-methionine <=> Cobalt-precorrin 8 + S-Adenosyl-L-homocysteine (R07775, EC 2.1.1.289). Catalysed by precorrin-6B C5,15-methyltransferase / cobalt-precorrin-6B C5,C15-methyltransferase: cobL.
(12) Cobalt-precorrin 8 <=> Cobyrinate (R05814, EC 5.4.99.60). Catalysed by precorrin-8X/cobalt-precorrin-8 methylmutase: cobH (XM1_1224).
(13) Cobyrinate <=> Cob(II)yrinate a,c diamide. Cobyrinate + 2 L-Glutamine + 2 ATP + 2 H2O <=> Cob(II)yrinate a,c diamide + 2 L-Glutamate + 2 ADP + 2 Orthophosphate (R05815, EC 6.3.5.11). Catalysed by cobyrinic acid a,c-diamide synthase: cobB (XM1_0159), cobB (XM1_1840).

## Tetrahydrofolate biosynthesis, GTP => THF (module M00126, partly present)
(1) GTP <=> Formamidopyrimidine nucleoside triphosphate. Reaction R00428 (folE), as in step 1 of module M00988.
(2) Formamidopyrimidine nucleoside triphosphate <=> 2,5-Diaminopyrimidine nucleoside triphosphate. Reaction R05046 (folE), as in step 2 of module M00988.
(3) 2,5-Diaminopyrimidine nucleoside triphosphate <=> 2,5-Diamino-6-(5'-triphosphoryl-3',4'-trihydroxy-2'-oxopentyl)-amino-4-oxopyrimidine. Reaction R05048 (folE), as in step 3 of module M00988.
(4) 2,5-Diamino-6-(5'-triphosphoryl-3',4'-trihydroxy-2'-oxopentyl)-amino-4-oxopyrimidine <=> 7,8-Dihydroneopterin 3'-triphosphate. Reaction R04639 (folE), as in step 4 of module M00988.
(5) 7,8-Dihydroneopterin 3'-triphosphate <=> Dihydroneopterin phosphate. Reaction R04638. No gene is listed for this step.
(6) Dihydroneopterin phosphate <=> 7,8-Dihydroneopterin. Reaction R04621. No gene is listed for this step.
(7) 7,8-Dihydroneopterin <=> 6-(Hydroxymethyl)-7,8-dihydropterin. 7,8-Dihydroneopterin <=> Glycolaldehyde + 6-(Hydroxymethyl)-7,8-dihydropterin (R03504, EC 4.1.2.25). Catalysed by 7,8-dihydroneopterin aldolase/epimerase/oxygenase: XM1_3360.
(8) 6-(Hydroxymethyl)-7,8-dihydropterin <=> 6-Hydroxymethyl-7,8-dihydropterin diphosphate. ATP + 6-(Hydroxymethyl)-7,8-dihydropterin <=> AMP + 6-Hydroxymethyl-7,8-dihydropterin diphosphate (R03503, EC 2.7.6.3). Catalysed by 2-amino-4-hydroxy-6-hydroxymethyldihydropteridine diphosphokinase: folK (XM1_3358).
(9) From the product of step 7: 6-(Hydroxymethyl)-7,8-dihydropterin <=> Dihydropteroate. 6-(Hydroxymethyl)-7,8-dihydropterin + 4-Aminobenzoate <=> Dihydropteroate + H2O (R03066, EC 2.5.1.15). Catalysed by dihydropteroate synthase: folP (XM1_4116).
(10) From the product of step 8: 6-Hydroxymethyl-7,8-dihydropterin diphosphate <=> Dihydropteroate. 6-Hydroxymethyl-7,8-dihydropterin diphosphate + 4-Aminobenzoate <=> Diphosphate + Dihydropteroate (R03067, EC 2.5.1.15). Catalysed by dihydropteroate synthase: folP.
(11) Dihydropteroate <=> Dihydrofolate. ATP + Dihydropteroate + L-Glutamate <=> ADP + Orthophosphate + Dihydrofolate (R02237, EC 6.3.2.12, 6.3.2.17). Catalysed by dihydrofolate synthase / folylpolyglutamate synthase: folC (XM1_1303).
(12) Dihydrofolate <=> Tetrahydrofolate. Tetrahydrofolate + NAD+ <=> Dihydrofolate + NADH + H+ (R00936, EC 1.5.1.3). Catalysed by dihydrofolate reductase: folA (XM1_1951). Alternatively: Tetrahydrofolate + NADP+ <=> Dihydrofolate + NADPH + H+ (R00939, EC 1.5.1.3). Catalysed by dihydrofolate reductase: folA.

## KDO2-lipid A biosynthesis, Raetz pathway, LpxL-LpxM type (module M00060, partly present)
(1) UDP-N-acetyl-alpha-D-glucosamine <=> UDP-3-O-(3-hydroxytetradecanoyl)-N-acetylglucosamine. (3R)-3-Hydroxytetradecanoyl-[acyl-carrier protein] + UDP-N-acetyl-alpha-D-glucosamine <=> Acyl-carrier protein + UDP-3-O-(3-hydroxytetradecanoyl)-N-acetylglucosamine (R04567, EC 2.3.1.129). Catalysed by UDP-N-acetylglucosamine acyltransferase: lpxA (XM1_3223).
(2) UDP-3-O-(3-hydroxytetradecanoyl)-N-acetylglucosamine <=> UDP-3-O-(3-hydroxytetradecanoyl)-D-glucosamine. UDP-3-O-(3-hydroxytetradecanoyl)-N-acetylglucosamine + H2O <=> UDP-3-O-(3-hydroxytetradecanoyl)-D-glucosamine + Acetate (R04587, EC 3.5.1.108). Catalysed by UDP-3-O-[3-hydroxymyristoyl] N-acetylglucosamine deacetylase: lpxC (XM1_1504).
(3) UDP-3-O-(3-hydroxytetradecanoyl)-D-glucosamine <=> UDP-2,3-bis(3-hydroxytetradecanoyl)glucosamine. UDP-3-O-(3-hydroxytetradecanoyl)-D-glucosamine + (3R)-3-Hydroxytetradecanoyl-[acyl-carrier protein] <=> UDP-2,3-bis(3-hydroxytetradecanoyl)glucosamine + Acyl-carrier protein (R04550, EC 2.3.1.191). Catalysed by UDP-3-O-[3-hydroxymyristoyl] glucosamine N-acyltransferase: lpxD (XM1_3225).
(4) UDP-2,3-bis(3-hydroxytetradecanoyl)glucosamine <=> Lipid X. UDP-2,3-bis(3-hydroxytetradecanoyl)glucosamine + H2O <=> UMP + Lipid X (R04549, EC 3.6.1.54). Catalysed by UDP-2,3-diacylglucosamine hydrolase: XM1_3222.
(5) UDP-2,3-bis(3-hydroxytetradecanoyl)glucosamine + Lipid X <=> Lipid A disaccharide. UDP-2,3-bis(3-hydroxytetradecanoyl)glucosamine + Lipid X <=> UDP + Lipid A disaccharide (R04606, EC 2.4.1.182). Catalysed by lipid-A-disaccharide synthase: lpxB (XM1_3221).
(6) Lipid A disaccharide <=> 2,3,2'3'-Tetrakis(3-hydroxytetradecanoyl)-D-glucosaminyl-1,6-beta-D-glucosamine 1,4'-bisphosphate. ATP + Lipid A disaccharide <=> ADP + 2,3,2'3'-Tetrakis(3-hydroxytetradecanoyl)-D-glucosaminyl-1,6-beta-D-glucosamine 1,4'-bisphosphate (R04657, EC 2.7.1.130). Catalysed by tetraacyldisaccharide 4'-kinase: lpxK (XM1_0310).
(7) 2,3,2'3'-Tetrakis(3-hydroxytetradecanoyl)-D-glucosaminyl-1,6-beta-D-glucosamine 1,4'-bisphosphate <=> 3-Deoxy-D-manno-octulosonyl-lipid IV(A). 2,3,2'3'-Tetrakis(3-hydroxytetradecanoyl)-D-glucosaminyl-1,6-beta-D-glucosamine 1,4'-bisphosphate + CMP-3-deoxy-D-manno-octulosonate <=> 3-Deoxy-D-manno-octulosonyl-lipid IV(A) + CMP (R04658, EC 2.4.99.12). Catalysed by 3-deoxy-D-manno-octulosonic-acid transferase: kdtA (XM1_0309).
(8) 3-Deoxy-D-manno-octulosonyl-lipid IV(A) <=> KDO2-lipid IVA. 3-Deoxy-D-manno-octulosonyl-lipid IV(A) + CMP-3-deoxy-D-manno-octulosonate <=> KDO2-lipid IVA + CMP (R05074, EC 2.4.99.13). Catalysed by 3-deoxy-D-manno-octulosonic-acid transferase: kdtA.
(9) KDO2-lipid IVA <=> Lauroyl-KDO2-lipid IV(A). Dodecanoyl-[acyl-carrier protein] + KDO2-lipid IVA <=> Lauroyl-KDO2-lipid IV(A) + Acyl-carrier protein (R05146, EC 2.3.1.241). Catalysed by Kdo2-lipid IVA lauroyltransferase/acyltransferase: XM1_0311.
(10) Lauroyl-KDO2-lipid IV(A) <=> KDO2-lipid A. Reaction R05075. No gene is listed for this step.

## Heme biosynthesis, plants and bacteria, glutamate => heme (module M00121, partly present)
(1) L-Glutamate <=> L-Glutamyl-tRNA(Glu). tRNA(Glu) + L-Glutamate + ATP <=> L-Glutamyl-tRNA(Glu) + Diphosphate + AMP (R05578, EC 6.1.1.17). Catalysed by glutamyl-tRNA synthetase: gltX (XM1_1866), gltX (XM1_3650).
(2) L-Glutamyl-tRNA(Glu) <=> (S)-4-Amino-5-oxopentanoate. L-Glutamyl-tRNA(Glu) + NADPH + H+ <=> (S)-4-Amino-5-oxopentanoate + tRNA(Glu) + NADP+ (R04109, EC 1.2.1.70). Catalysed by glutamyl-tRNA reductase: hemA (XM1_3824).
(3) (S)-4-Amino-5-oxopentanoate <=> 5-Aminolevulinate. Reaction R02272. No gene is listed for this step.
(4) 5-Aminolevulinate <=> Porphobilinogen. 2 5-Aminolevulinate <=> Porphobilinogen + 2 H2O (R00036, EC 4.2.1.24). Catalysed by porphobilinogen synthase: hemB (XM1_3372).
(5) Porphobilinogen <=> Hydroxymethylbilane. 4 Porphobilinogen + H2O <=> Hydroxymethylbilane + 4 Ammonia (R00084, EC 2.5.1.61). Catalysed by hydroxymethylbilane synthase: hemC (XM1_0699).
(6) Hydroxymethylbilane <=> Uroporphyrinogen III. Hydroxymethylbilane <=> Uroporphyrinogen III + H2O (R03165, EC 4.2.1.75). Catalysed by uroporphyrinogen-III synthase: hemD (XM1_0700).
(7) Uroporphyrinogen III <=> Coproporphyrinogen III. Uroporphyrinogen III <=> Coproporphyrinogen III + 4 CO2 (R03197, EC 4.1.1.37). Catalysed by uroporphyrinogen decarboxylase: hemE (XM1_0834).
(8) Coproporphyrinogen III <=> Protoporphyrinogen IX. Coproporphyrinogen III + 2 S-Adenosyl-L-methionine <=> Protoporphyrinogen IX + 2 CO2 + 2 L-Methionine + 2 5'-Deoxyadenosine (R06895, EC 1.3.98.3). Catalysed by oxygen-independent coproporphyrinogen III oxidase: hemN (XM1_3517).
(9) Protoporphyrinogen IX <=> Protoporphyrin. Protoporphyrinogen IX + 3 Acceptor <=> Protoporphyrin + 3 Reduced acceptor (R12605, EC 1.3.99.-). Catalysed by protoporphyrinogen IX oxidase: XM1_0836.
(10) Protoporphyrin <=> Heme. Protoporphyrin + Fe2+ <=> Heme + 2 H+ (R00310, EC 4.98.1.1). Catalysed by protoporphyrin/coproporphyrin ferrochelatase: hemH (XM1_0835).

## Cobalamin biosynthesis, aerobic, uroporphyrinogen III => precorrin 2 => cobyrinate a,c-diamide (module M00925, partly present)
(1) Uroporphyrinogen III <=> Precorrin 2. Reaction R03194 (cobA, XM1_2029, XM1_4238), as in step 1 of module M00924.
(2) Precorrin 2 <=> Precorrin 3A. S-Adenosyl-L-methionine + Precorrin 2 <=> S-Adenosyl-L-homocysteine + Precorrin 3A + H+ (R03948, EC 2.1.1.130). Catalysed by precorrin-2/cobalt-factor-2 C20-methyltransferase: cobI.
(3) Precorrin 3A <=> Precorrin 3B. Reaction R05217. No gene is listed for this step.
(4) Precorrin 3B <=> Precorrin 4. S-Adenosyl-L-methionine + Precorrin 3B <=> S-Adenosyl-L-homocysteine + Precorrin 4 (R05180, EC 2.1.1.131). Catalysed by cobalt-precorrin 5A hydrolase / cobalt-factor III methyltransferase / precorrin-3B C17-methyltransferase: cobJ.
(5) Precorrin 4 <=> Precorrin 5. S-Adenosyl-L-methionine + Precorrin 4 <=> S-Adenosyl-L-homocysteine + Precorrin 5 (R05181, EC 2.1.1.133). Catalysed by precorrin-4/cobalt-precorrin-4 C11-methyltransferase: cobM.
